One subsystem of Lactobacillus salivarius strain NCIMB8817 (Tjmoutinho/Lactobacillus), a genome-scale metabolic model of Ligilactobacillus salivarius: 3 reactions and 4 genes.
The model file names no subsystems; reactions are grouped by the subsystem or pathway that their identifiers have in BiGG, VMH, KEGG or MetaCyc, so a group may be only a fragment of its pathway.

1. ATP:acetate phosphotransferase, EC 2.7.2.1, 2.7.2.15
   ATP + Acetate <-> ADP + Acetylphosphate  (cytosol)
   Genes: 1624__SBML_DOTISBML_DOT__peg_._1624 or 1624__SBML_DOTISBML_DOT__peg_._91

2. acetyl-CoA:phosphate acetyltransferase, EC 2.3.1.8
   Phosphate + Acetyl-CoA <-> CoA + Acetylphosphate  (cytosol)
   Genes: 1624__SBML_DOTISBML_DOT__peg_._1662

3. L-arginine:taurine amidinotransferase, EC 2.1.4.1
   L-Arginine + Taurine <-> Ornithine + Taurocyamine  (cytosol)
   Genes: 1624__SBML_DOTISBML_DOT__peg_._635

Subsystem: Taurine and hypotaurine metabolism